Aromatic Compounds Degradation, Toluene Pathway in Streptomyces albus
Subsystem of Streptomyces albus (jmcamza/biotech-strains-gems), a genome-scale metabolic model of Streptomyces albus. It holds 9 reactions and 5 genes.
The model file names no subsystems; reactions are grouped by the subsystem or pathway that their identifiers have in BiGG, VMH, KEGG or MetaCyc, so a group may be only a fragment of its pathway.

1. Toluene monooxygenase  pWW0 (PXMO), EC 1.14.13.-
   H+ + Nicotinamide adenine dinucleotide - reduced + O2 + P-methyltoluene -> H2O + Nicotinamide adenine dinucleotide + 4-methylbenzyl alcohol  (cytosol)

2. Benzyl alcohol dehydrogenase (4MBZALDH), EC 1.1.1.90
   Nicotinamide adenine dinucleotide + 4-methylbenzyl alcohol -> H+ + Nicotinamide adenine dinucleotide - reduced + P-methylbenzaldehyde  (cytosol)
   Genes: WP_040255419.1

3. Benzaldehyde dehydrogenase (4MBZDH), EC 1.2.1.28, 1.2.1.3, 1.2.1.7
   H2O + Nicotinamide adenine dinucleotide + P-methylbenzaldehyde -> 2 H+ + Nicotinamide adenine dinucleotide - reduced + P-toluate  (cytosol)
   Genes: WP_040250031.1

4. Benzoate 1 2 dioxygenase (PTOLDOX), EC 1.14.12.-
   H+ + Nicotinamide adenine dinucleotide - reduced + O2 + P-toluate -> Nicotinamide adenine dinucleotide + Cis-1,2-Dihydroxy-4-methylcyclohexa-3,5-diene-1-carboxylate  (cytosol)

5. 1 2 dihydrodihydroxybenzoate dehydrogenase (DH4MCHCDH), EC 1.3.1.67
   Nicotinamide adenine dinucleotide + Cis-1,2-Dihydroxy-4-methylcyclohexa-3,5-diene-1-carboxylate -> CO2 + Nicotinamide adenine dinucleotide - reduced + 4-Methylcatechol  (cytosol)
   Genes: WP_040255428.1

6. Catechol 2 3 dioxygenase (4MCAT23DOX), EC 1.13.11.2
   O2 + 4-Methylcatechol -> H+ + 2-Hydroxy-5-methyl-cis,cis-muconic semialdehyde  (cytosol)

7. 2 hydroxymuconic semi aldehyde  p xylene (HMSH2), EC 3.7.1.9
   H2O + 2-Hydroxy-5-methyl-cis,cis-muconic semialdehyde -> Formate + H+ + 2-Hydroxy-cis-hex-2,4-dienoate  (cytosol)
   Genes: WP_052482106.1

8. 2 oxopent 4 enoate hydratase p xylene (OP4ENH2), EC 4.2.1.132
   H2O + 2-Hydroxy-cis-hex-2,4-dienoate -> 4-Hydroxy-2-oxohexanoic acid  (cytosol)

9. 4-hydroxy-2-oxopentanoate aldolase(p-xylene) (HOPNTAL2), EC 4.1.3.43
   4-Hydroxy-2-oxohexanoic acid -> Propanal + Pyruvate  (cytosol)
   Genes: WP_040255866.1